Fatty acid activation (endoplasmic reticular) in Homo sapiens
Subsystem of blankName (saracardoso/Metabolic_Models), a genome-scale metabolic model of Homo sapiens. It holds 55 reactions and 11 genes.

1. MAR02942, EC 6.2.1.3
   AMP + lauroyl-CoA + PPi => ATP + CoA + lauric acid  (endoplasmic reticulum)
   Genes: ACSL4 or ACSBG1 or ACSL3 or ACSBG2 or SLC27A2 or ACSL1 or ACSL6 or ACSL5 or MEIKIN Closed in the default model.

2. MAR02943, EC 6.2.1.3
   AMP + PPi + tridecanoyl-CoA => ATP + CoA + tridecylic acid  (endoplasmic reticulum)
   Genes: ACSL4 or ACSBG1 or ACSL3 or ACSBG2 or SLC27A2 or ACSL1 or ACSL6 or ACSL5 or MEIKIN Closed in the default model.

3. MAR02944, EC 6.2.1.3
   AMP + myristoyl-CoA + PPi => ATP + CoA + myristic acid  (endoplasmic reticulum)
   Genes: ACSL4 or ACSBG1 or ACSL3 or ACSBG2 or SLC27A2 or ACSL1 or ACSL6 or ACSL5 or MEIKIN Closed in the default model.

4. MAR02945, EC 6.2.1.3
   5-tetradecenoyl-CoA + AMP + PPi => ATP + CoA + physeteric acid  (endoplasmic reticulum)
   Genes: ACSL4 or ACSBG1 or ACSL3 or ACSBG2 or SLC27A2 or ACSL1 or ACSL6 or ACSL5 or MEIKIN Closed in the default model.

5. MAR02946, EC 6.2.1.3
   (9E)-tetradecenoic acid + ATP + CoA => (9E)-tetradecenoyl-CoA + AMP + PPi  (endoplasmic reticulum)
   Genes: ACSL4 or ACSBG1 or ACSL3 or ACSBG2 or SLC27A2 or ACSL1 or ACSL6 or ACSL5 or MEIKIN Closed in the default model.

6. MAR02947, EC 6.2.1.3
   (7Z)-tetradecenoic acid + ATP + CoA => (7Z)-tetradecenoyl-CoA + AMP + PPi  (endoplasmic reticulum)
   Genes: ACSL4 or ACSBG1 or ACSL3 or ACSBG2 or SLC27A2 or ACSL1 or ACSL6 or ACSL5 or MEIKIN Closed in the default model.

7. MAR02948, EC 6.2.1.3
   AMP + pentadecanoyl-CoA + PPi => ATP + CoA + pentadecylic acid  (endoplasmic reticulum)
   Genes: ACSL4 or ACSBG1 or ACSL3 or ACSBG2 or SLC27A2 or ACSL1 or ACSL6 or ACSL5 or MEIKIN Closed in the default model.

8. MAR02949, EC 6.2.1.3
   AMP + palmitoyl-CoA + PPi <=> ATP + CoA + palmitate  (endoplasmic reticulum)
   Genes: ACSL4 or ACSBG1 or ACSL3 or ACSBG2 or SLC27A2 or ACSL1 or ACSL6 or ACSL5 or MEIKIN
   Evidence: PMID 8584017, 10548543, 17379924, 17681178, 10548543

9. MAR02951, EC 6.2.1.3
   7-hexadecenoyl-CoA + AMP + PPi => 7-palmitoleic acid + ATP + CoA  (endoplasmic reticulum)
   Genes: ACSL4 or ACSBG1 or ACSL3 or ACSBG2 or SLC27A2 or ACSL1 or ACSL6 or ACSL5 or MEIKIN Closed in the default model.

10. MAR02952, EC 6.2.1.3
   AMP + palmitoleoyl-CoA + PPi <=> ATP + CoA + palmitolate  (endoplasmic reticulum)
   Genes: ACSL4 or ACSBG1 or ACSL3 or ACSBG2 or SLC27A2 or ACSL1 or ACSL6 or ACSL5 or MEIKIN
   Evidence: PMID 8584017, 9784915, 10479480

11. MAR02954, EC 6.2.1.3
   AMP + heptadecanoyl-CoA + PPi => ATP + CoA + margaric acid  (endoplasmic reticulum)
   Genes: ACSL4 or ACSBG1 or ACSL3 or ACSBG2 or SLC27A2 or ACSL1 or ACSL6 or ACSL5 or MEIKIN Closed in the default model.

12. MAR02955, EC 6.2.1.3
   (10Z)-heptadecenoic acid + ATP + CoA => (10Z)-heptadecenoyl-CoA + AMP + PPi  (endoplasmic reticulum)
   Genes: ACSL4 or ACSBG1 or ACSL3 or ACSBG2 or SLC27A2 or ACSL1 or ACSL6 or ACSL5 or MEIKIN Closed in the default model.

13. MAR02956, EC 6.2.1.3
   9-heptadecenoyl-CoA + AMP + PPi => 9-heptadecylenic acid + ATP + CoA  (endoplasmic reticulum)
   Genes: ACSL4 or ACSBG1 or ACSL3 or ACSBG2 or SLC27A2 or ACSL1 or ACSL6 or ACSL5 or MEIKIN Closed in the default model.

14. MAR02957, EC 6.2.1.3
   AMP + PPi + stearoyl-CoA => ATP + CoA + stearate  (endoplasmic reticulum)
   Genes: ACSL4 or ACSBG1 or ACOT2 or ACSL3 or ACSBG2 or SLC27A2 or ACSL1 or ACSL6 or ACOT4 or ACSL5 or MEIKIN
   Evidence: PMID 8584017 Closed in the default model.

15. MAR02959, EC 6.2.1.3
   ATP + CoA + oleate => AMP + oleoyl-CoA + PPi  (endoplasmic reticulum)
   Genes: ACSL4 or ACSBG1 or ACSL3 or ACSBG2 or SLC27A2 or ACSL1 or ACSL6 or ACSL5 or MEIKIN
   Evidence: PMID 8584017 Closed in the default model.

16. MAR02961, EC 6.2.1.3
   (9E)-octadecenoyl-CoA + AMP + PPi => ATP + CoA + elaidate  (endoplasmic reticulum)
   Genes: ACSL4 or ACSBG1 or ACSL3 or ACSBG2 or SLC27A2 or ACSL1 or ACSL6 or ACSL5 or MEIKIN Closed in the default model.

17. MAR02962, EC 6.2.1.3
   (13Z)-octadecenoic acid + ATP + CoA => (13Z)-octadecenoyl-CoA + AMP + PPi  (endoplasmic reticulum)
   Genes: ACSL4 or ACSBG1 or ACSL3 or ACSBG2 or SLC27A2 or ACSL1 or ACSL6 or ACSL5 or MEIKIN Closed in the default model.

18. MAR02963, EC 6.2.1.3
   AMP + cis-vaccenoyl-CoA + PPi => ATP + cis-vaccenic acid + CoA  (endoplasmic reticulum)
   Genes: ACSL4 or ACSBG1 or ACSL3 or ACSBG2 or SLC27A2 or ACSL1 or ACSL6 or ACSL5 or MEIKIN Closed in the default model.

19. MAR02964, EC 6.2.1.3
   (6Z,9Z)-octadecadienoic acid + ATP + CoA => (6Z,9Z)-octadecadienoyl-CoA + AMP + PPi  (endoplasmic reticulum)
   Genes: ACSL4 or ACSBG1 or ACSL3 or ACSBG2 or SLC27A2 or ACSL1 or ACSL6 or ACSL5 or MEIKIN Closed in the default model.

20. MAR02965, EC 6.2.1.3
   AMP + nonadecanoyl-CoA + PPi => ATP + CoA + nonadecylic acid  (endoplasmic reticulum)
   Genes: ACSL4 or ACSBG1 or ACSL3 or ACSBG2 or SLC27A2 or ACSL1 or ACSL6 or ACSL5 or MEIKIN Closed in the default model.

21. MAR02966, EC 6.2.1.3
   AMP + eicosanoyl-CoA + PPi => ATP + CoA + eicosanoate  (endoplasmic reticulum)
   Genes: ACSL4 or ACSBG1 or ACSL3 or ACSBG2 or SLC27A2 or ACSL1 or ACSL6 or ACSL5 or MEIKIN Closed in the default model.

22. MAR02967, EC 6.2.1.3
   (11Z)-eicosenoyl-CoA + AMP + PPi => ATP + cis-gondoic acid + CoA  (endoplasmic reticulum)
   Genes: ACSL4 or ACSBG1 or ACSL3 or ACSBG2 or SLC27A2 or ACSL1 or ACSL6 or ACSL5 or MEIKIN Closed in the default model.

23. MAR02968, EC 6.2.1.3
   (13Z)-eicosenoic acid + ATP + CoA => (13Z)-eicosenoyl-CoA + AMP + PPi  (endoplasmic reticulum)
   Genes: ACSL4 or ACSBG1 or ACSL3 or ACSBG2 or SLC27A2 or ACSL1 or ACSL6 or ACSL5 or MEIKIN Closed in the default model.

24. MAR02969, EC 6.2.1.3
   9-eicosenoic acid + ATP + CoA => 9-eicosenoyl-CoA + AMP + PPi  (endoplasmic reticulum)
   Genes: ACSL4 or ACSBG1 or ACSL3 or ACSBG2 or SLC27A2 or ACSL1 or ACSL6 or ACSL5 or MEIKIN Closed in the default model.

25. MAR02970, EC 6.2.1.3
   (8Z,11Z)-eicosadienoyl-CoA + AMP + PPi => 8,11-eicosadienoic acid + ATP + CoA  (endoplasmic reticulum)
   Genes: ACSL4 or ACSBG1 or ACSL3 or ACSBG2 or SLC27A2 or ACSL1 or ACSL6 or ACSL5 or MEIKIN Closed in the default model.

26. MAR02971, EC 6.2.1.3
   (5Z,8Z,11Z)-eicosatrienoyl-CoA + AMP + PPi => ATP + CoA + mead acid  (endoplasmic reticulum)
   Genes: ACSL4 or ACSBG1 or ACSL3 or ACSBG2 or SLC27A2 or ACSL1 or ACSL6 or ACSL5 or MEIKIN Closed in the default model.

27. MAR02972, EC 6.2.1.3
   AMP + heneicosanoyl-CoA + PPi => ATP + CoA + henicosanoic acid  (endoplasmic reticulum)
   Genes: ACSL4 or ACSBG1 or ACSL3 or ACSBG2 or SLC27A2 or ACSL1 or ACSL6 or ACSL5 or MEIKIN Closed in the default model.

28. MAR02973, EC 6.2.1.3
   AMP + docosanoyl-CoA + PPi => ATP + behenic acid + CoA  (endoplasmic reticulum)
   Genes: ACSL4 or ACSBG1 or ACSL3 or ACSBG2 or SLC27A2 or ACSL1 or ACSL6 or ACSL5 or MEIKIN Closed in the default model.

29. MAR02974, EC 6.2.1.3
   (13Z)-docosenoyl-CoA + AMP + PPi => ATP + cis-erucic acid + CoA  (endoplasmic reticulum)
   Genes: ACSL4 or ACSBG1 or ACSL3 or ACSBG2 or SLC27A2 or ACSL1 or ACSL6 or ACSL5 or MEIKIN Closed in the default model.

30. MAR02975, EC 6.2.1.3
   (11Z)-docosenoyl-CoA + AMP + PPi => ATP + cis-cetoleic acid + CoA  (endoplasmic reticulum)
   Genes: ACSL4 or ACSBG1 or ACSL3 or ACSBG2 or SLC27A2 or ACSL1 or ACSL6 or ACSL5 or MEIKIN Closed in the default model.

31. MAR02976, EC 6.2.1.3
   AMP + PPi + tricosanoyl-CoA => ATP + CoA + tricosanoic acid  (endoplasmic reticulum)
   Genes: ACSL4 or ACSBG1 or ACSL3 or ACSBG2 or SLC27A2 or ACSL1 or ACSL6 or ACSL5 or MEIKIN Closed in the default model.

32. MAR02977, EC 6.2.1.3
   AMP + PPi + tetracosanoyl-CoA => ATP + CoA + lignocerate  (endoplasmic reticulum)
   Genes: ACSL4 or ACSBG1 or ACSL3 or ACSBG2 or SLC27A2 or ACSL1 or ACSL6 or ACSL5 or MEIKIN Closed in the default model.

33. MAR02978, EC 6.2.1.3
   (15Z)-tetracosenoyl-CoA + AMP + PPi => ATP + CoA + nervonic acid  (endoplasmic reticulum)
   Genes: ACSL4 or ACSBG1 or ACSL3 or ACSBG2 or SLC27A2 or ACSL1 or ACSL6 or ACSL5 or MEIKIN Closed in the default model.

34. MAR02979, EC 6.2.1.3
   AMP + hexacosanoyl-CoA + PPi => ATP + cerotic acid + CoA  (endoplasmic reticulum)
   Genes: ACSL4 or ACSBG1 or ACSL3 or ACSBG2 or SLC27A2 or ACSL1 or ACSL6 or ACSL5 or MEIKIN Closed in the default model.

35. MAR02980, EC 6.2.1.3
   AMP + hexacosenoyl-CoA + PPi => ATP + CoA + ximenic acid  (endoplasmic reticulum)
   Genes: ACSL4 or ACSBG1 or ACSL3 or ACSBG2 or SLC27A2 or ACSL1 or ACSL6 or ACSL5 or MEIKIN Closed in the default model.

36. MAR02981, EC 6.2.1.3
   AMP + linolenoyl-CoA + PPi <=> ATP + CoA + linolenate  (endoplasmic reticulum)
   Genes: ACSL4 or ACSBG1 or ACSL3 or ACSBG2 or SLC27A2 or ACSL1 or ACSL6 or ACSL5 or MEIKIN

37. MAR02982, EC 6.2.1.3
   (6Z,9Z,12Z,15Z)-octadecatetraenoyl-CoA + AMP + PPi <=> ATP + CoA + stearidonic acid  (endoplasmic reticulum)
   Genes: ACSL4 or ACSBG1 or ACSL3 or ACSBG2 or SLC27A2 or ACSL1 or ACSL6 or ACSL5 or MEIKIN

38. MAR02983, EC 6.2.1.3
   (8Z,11Z,14Z,17Z)-eicosatetraenoyl-CoA + AMP + PPi => ATP + CoA + omega-3-arachidonic acid  (endoplasmic reticulum)
   Genes: ACSL4 or ACSBG1 or ACSL3 or ACSBG2 or SLC27A2 or ACSL1 or ACSL6 or ACSL5 or MEIKIN Closed in the default model.

39. MAR02984, EC 6.2.1.3
   (5Z,8Z,11Z,14Z,17Z)-eicosapentaenoyl-CoA + AMP + PPi <=> ATP + CoA + EPA  (endoplasmic reticulum)
   Genes: ACSL4 or ACSBG1 or ACSL3 or ACSBG2 or SLC27A2 or ACSL1 or ACSL6 or ACSL5 or MEIKIN
   Evidence: PMID 10479480, 9784915, 10479480, 9784915

40. MAR02985, EC 6.2.1.3
   (7Z,10Z,13Z,16Z,19Z)-docosapentaenoyl-CoA + AMP + PPi => ATP + CoA + DPA  (endoplasmic reticulum)
   Genes: ACSL4 or ACSBG1 or ACSL3 or ACSBG2 or SLC27A2 or ACSL1 or ACSL6 or ACSL5 or MEIKIN Closed in the default model.

41. MAR02986, EC 6.2.1.3
   (9Z,12Z,15Z,18Z,21Z)-TPA + ATP + CoA => (9Z,12Z,15Z,18Z,21Z)-tetracosapentaenoyl-CoA + AMP + PPi  (endoplasmic reticulum)
   Genes: ACSL4 or ACSBG1 or ACSL3 or ACSBG2 or SLC27A2 or ACSL1 or ACSL6 or ACSL5 or MEIKIN Closed in the default model.

42. MAR02987, EC 6.2.1.3
   (6Z,9Z,12Z,15Z,18Z,21Z)-THA + ATP + CoA => (6Z,9Z,12Z,15Z,18Z,21Z)-tetracosahexaenoyl-CoA + AMP + PPi  (endoplasmic reticulum)
   Genes: ACSL4 or ACSBG1 or ACSL3 or ACSBG2 or SLC27A2 or ACSL1 or ACSL6 or ACSL5 or MEIKIN
   Evidence: PMID 9784915, 9784915 Closed in the default model.

43. MAR02988, EC 6.2.1.3
   (4Z,7Z,10Z,13Z,16Z,19Z)-docosahexaenoyl-CoA + AMP + PPi => ATP + CoA + DHA  (endoplasmic reticulum)
   Genes: ACSL4 or ACSBG1 or ACSL3 or ACSBG2 or SLC27A2 or ACSL1 or ACSL6 or ACSL5 or MEIKIN Closed in the default model.

44. MAR02989, EC 6.2.1.3
   (11Z,14Z,17Z)-eicosatrienoic acid + ATP + CoA => (11Z,14Z,17Z)-eicosatrienoyl-CoA + AMP + PPi  (endoplasmic reticulum)
   Genes: ACSL4 or ACSBG1 or ACSL3 or ACSBG2 or SLC27A2 or ACSL1 or ACSL6 or ACSL5 or MEIKIN Closed in the default model.

45. MAR02990, EC 6.2.1.3
   13,16,19-docosatrienoic acid + ATP + CoA => 13,16,19-docosatrienoyl-CoA + AMP + PPi  (endoplasmic reticulum)
   Genes: ACSL4 or ACSBG1 or ACSL3 or ACSBG2 or SLC27A2 or ACSL1 or ACSL6 or ACSL5 or MEIKIN Closed in the default model.

46. MAR02991, EC 6.2.1.3
   AMP + linoleoyl-CoA + PPi <=> ATP + CoA + linoleate  (endoplasmic reticulum)
   Genes: ACSL4 or ACSBG1 or ACSL3 or ACSBG2 or SLC27A2 or ACSL1 or ACSL6 or ACSL5 or MEIKIN
   Evidence: PMID 8584017

47. MAR02992, EC 6.2.1.3
   AMP + gamma-linolenoyl-CoA + PPi => ATP + CoA + gamma-linolenate  (endoplasmic reticulum)
   Genes: ACSL4 or ACSBG1 or ACSL3 or ACSBG2 or SLC27A2 or ACSL1 or ACSL6 or ACSL5 or MEIKIN
   Evidence: PMID 8584017 Closed in the default model.

48. MAR02994, EC 6.2.1.3
   AMP + dihomo-gamma-linolenoyl-CoA + PPi <=> ATP + CoA + dihomo-gamma-linolenate  (endoplasmic reticulum)
   Genes: ACSL4 or ACSBG1 or ACSL3 or ACSBG2 or SLC27A2 or ACSL1 or ACSL6 or ACSL5 or MEIKIN

49. MAR02996, EC 6.2.1.3
   AMP + arachidonyl-CoA + PPi <=> arachidonate + ATP + CoA  (endoplasmic reticulum)
   Genes: ACSL4 or ACSBG1 or ACSL3 or ACSBG2 or SLC27A2 or ACSL1 or ACSL6 or ACSL5 or MEIKIN
   Evidence: PMID 8584017, 12525535, 11889465

50. MAR02998, EC 6.2.1.3
   (7Z,10Z,13Z,16Z)-docosatetraenoyl-CoA + AMP + PPi => adrenic acid + ATP + CoA  (endoplasmic reticulum)
   Genes: ACSL4 or ACSBG1 or ACSL3 or ACSBG2 or SLC27A2 or ACSL1 or ACSL6 or ACSL5 or MEIKIN Closed in the default model.

51. MAR02999, EC 6.2.1.3
   (9Z,12Z,15Z,18Z)-TTA + ATP + CoA => (9Z,12Z,15Z,18Z)-tetracosatetraenoyl-CoA + AMP + PPi  (endoplasmic reticulum)
   Genes: ACSL4 or ACSBG1 or ACSL3 or ACSBG2 or SLC27A2 or ACSL1 or ACSL6 or ACSL5 or MEIKIN Closed in the default model.

52. MAR03000, EC 6.2.1.3
   (6Z,9Z,12Z,15Z,18Z)-TPA + ATP + CoA => (6Z,9Z,12Z,15Z,18Z)-tetracosapentaenoyl-CoA + AMP + PPi  (endoplasmic reticulum)
   Genes: ACSL4 or ACSBG1 or ACSL3 or ACSBG2 or SLC27A2 or ACSL1 or ACSL6 or ACSL5 or MEIKIN
   Evidence: PMID 10479480, 9784915, 10479480, 9784915 Closed in the default model.

53. MAR03001, EC 6.2.1.3
   (4Z,7Z,10Z,13Z,16Z)-DPA + ATP + CoA => (4Z,7Z,10Z,13Z,16Z)-docosapentaenoyl-CoA + AMP + PPi  (endoplasmic reticulum)
   Genes: ACSL4 or ACSBG1 or ACSL3 or ACSBG2 or SLC27A2 or ACSL1 or ACSL6 or ACSL5 or MEIKIN Closed in the default model.

54. MAR03002, EC 6.2.1.3
   (11Z,14Z)-eicosadienoic acid + ATP + CoA => (11Z,14Z)-eicosadienoyl-CoA + AMP + PPi  (endoplasmic reticulum)
   Genes: ACSL4 or ACSBG1 or ACSL3 or ACSBG2 or SLC27A2 or ACSL1 or ACSL6 or ACSL5 or MEIKIN Closed in the default model.

55. MAR03003, EC 6.2.1.3
   (13Z,16Z)-docosadienoic acid + ATP + CoA => (13Z,16Z)-docosadienoyl-CoA + AMP + PPi  (endoplasmic reticulum)
   Genes: ACSL4 or ACSBG1 or ACSL3 or ACSBG2 or SLC27A2 or ACSL1 or ACSL6 or ACSL5 or MEIKIN Closed in the default model.